Vitamin A metabolism in Streptococcus agalactiae GB00012
Subsystem of AGORA2 Streptococcus agalactiae GB00012, a genome-scale metabolic model of Streptococcus agalactiae GB00012, version 2.01. It holds 4 reactions and 6 genes.

- Nicotinamide adenine dinucleotide + All-trans-Retinol <-> proton + Nicotinamide adenine dinucleotide - reduced + All-trans-Retinal in the cytosol. Retinol Dehydrogenase (All-Trans) (EC 1.1.1.1, 1.1.1.105), encoded by SAG0302_RS111335 or SAG0302_RS111330 or QOR44_RS07990. Rhea 21287; KEGG R02124; MetaNetX MNXR103439.
- All-trans-Retinol <-> 11-cis-retinol in the cytosol. Retinol Isomerase (11-Cis) (EC 5.2.1.7), encoded by tpiA. MetaNetX MNXR104002.
- Palmitoyl-CoA (n-C16:0CoA) + 11-cis-retinol <-> 11-Cis-Retinyl-Palmitate + Coenzyme A in the cytosol. Long-Chain-Alcohol O-Fatty-Acyltransferase (EC 2.3.1.75, 2.3.1.76, 2.3.1.135), encoded by WP_032455382.1 or SAG0302_RS111970. KEGG R08381.
- Acyl coenzyme A + All-trans-Retinol <-> Retinyl Ester + Coenzyme A + proton in the cytosol. Acyl-CoA:retinol O-acyltransferase, encoded by WP_032455382.1 or SAG0302_RS111970.